EMBL GEMs Bacteroides fragilis YCH46: Alanine and Aspartate Metabolism
Organism: Bacteroides fragilis YCH46
8 reactions and 12 genes.
The model file names no subsystems; reactions are grouped by the subsystem or pathway that their identifiers have in BiGG, VMH, KEGG or MetaCyc, so a group may be only a fragment of its pathway.

1. Alanine racemase (ALAR), EC 5.1.1.1
   L-Alanine <=> D-Alanine  (cytosol)
   Genes: YP_098177.1

2. L-alanine transaminase (ALATA_L), EC 2.6.1.2
   2-Oxoglutarate + L-Alanine <=> L-Glutamate + Pyruvate  (cytosol)
   Genes: YP_098871.1

3. Aspartate transaminase (ASPTA), EC 2.6.1.1
   2-Oxoglutarate + L-Aspartate <=> L-Glutamate + Oxaloacetate  (cytosol)
   Genes: YP_097878.1 or YP_098871.1 or YP_099115.1 or YP_099338.1 or YP_099927.1 or YP_101219.1

4. L-asparaginase (ASNNpp), EC 3.5.1.38
   L-Asparagine + H2O => L-Aspartate + Ammonium  (periplasm)
   Genes: YP_099942.1 or YP_101492.1

5. L-asparaginase (ASNN), EC 3.5.1.38
   L-Asparagine + H2O => L-Aspartate + Ammonium  (cytosol)
   Genes: YP_099942.1 or YP_101492.1

6. Asparagine synthase (glutamine-hydrolysing) (ASNS1), EC 6.3.5.4
   L-Aspartate + ATP + L-Glutamine + H2O => AMP + L-Asparagine + L-Glutamate + H+ + Diphosphate  (cytosol)
   Genes: YP_099923.1

7. Asparagine synthetase (ASNS2), EC 6.3.1.1
   L-Aspartate + ATP + Ammonium => AMP + L-Asparagine + H+ + Diphosphate  (cytosol)
   Genes: YP_101091.1

8. L-aspartase (ASPT), EC 4.3.1.1
   L-Aspartate => Fumarate + Ammonium  (cytosol)
   Genes: YP_101490.1